A KEGG organism pathway
Organism: Flavobacterium psychrophilum 950106-1/1 (Prokaryotes > Bacteria > Bacteroidota > Flavobacterium)
Projected from a reference pathway through KEGG orthologs, so not all of it need apply to this organism.

Reaction sequence 1
Step 1: D-Glucose 1-phosphate => dTDP-glucose. dTTP + D-Glucose 1-phosphate <=> Diphosphate + dTDP-glucose (R02328, EC 2.7.7.24). Catalysed by glucose-1-phosphate thymidylyltransferase: IB65_06100, IB65_12375.
Step 2: dTDP-glucose => dTDP-4-oxo-6-deoxy-D-glucose. dTDP-glucose <=> dTDP-4-oxo-6-deoxy-D-glucose + H2O (R06513, EC 4.2.1.46). Catalysed by dTDP-glucose 4,6-dehydratase: IB65_06105, IB65_12520.
Step 3: dTDP-4-oxo-6-deoxy-D-glucose <=> dTDP-4-dehydro-beta-L-rhamnose (R06514, EC 5.1.3.13). Catalysed by dTDP-4-dehydrorhamnose 3,5-epimerase: IB65_12530.
Step 4: dTDP-4-dehydro-beta-L-rhamnose => dTDP-L-rhamnose. dTDP-L-rhamnose + NADP+ <=> dTDP-4-dehydro-beta-L-rhamnose + NADPH + H+ (R02777, EC 1.1.1.133). Catalysed by dTDP-4-dehydrorhamnose reductase: IB65_12525.

Reaction sequence 2
Step 1: UDP-N-acetyl-alpha-D-glucosamine => UDP-2-acetamido-2,6-dideoxy-beta-L-arabino-hexos-4-ulose. UDP-N-acetyl-alpha-D-glucosamine <=> UDP-2-acetamido-2,6-dideoxy-beta-L-arabino-hexos-4-ulose + H2O (R09697, EC 4.2.1.115). Catalysed by UDP-N-acetylglucosamine 4,6-dehydratase: IB65_06075.
Step 2: UDP-2-acetamido-2,6-dideoxy-beta-L-arabino-hexos-4-ulose <=> UDP-2-acetamido-2,6-dideoxy-beta-L-lyxo-4-hexulose (R12553, EC 1.1.1.367). Catalysed by UDP-2-acetamido-2,6-beta-L-arabino-hexul-4-ose reductase: IB65_06065.
Step 3: UDP-2-acetamido-2,6-dideoxy-beta-L-lyxo-4-hexulose => UDP-2-acetamido-2,6-dideoxy-beta-L-talose. UDP-2-acetamido-2,6-dideoxy-beta-L-lyxo-4-hexulose + NADPH + H+ <=> UDP-2-acetamido-2,6-dideoxy-beta-L-talose + NADP+ (R12552, EC 1.1.1.367). Catalysed by UDP-2-acetamido-2,6-beta-L-arabino-hexul-4-ose reductase: IB65_06065.
Step 4: UDP-2-acetamido-2,6-dideoxy-beta-L-talose <=> UDP-N-acetyl-beta-L-fucosamine (R10676, EC 5.1.3.28). Catalysed by UDP-N-acetyl-L-fucosamine synthase: IB65_06060.

Reaction sequence 3
Step 1: UDP-N-acetyl-alpha-D-glucosamine => UDP-N-acetyl-2-amino-2-deoxy-D-glucuronate. UDP-N-acetyl-alpha-D-glucosamine + 2 NAD+ + H2O <=> UDP-N-acetyl-2-amino-2-deoxy-D-glucuronate + 2 NADH + 2 H+ (R00421, EC 1.1.1.136). Catalysed by UDP-N-acetyl-D-glucosamine/UDP-N-acetyl-D-galactosamine dehydrogenase: IB65_06115.
Step 2: UDP-N-acetyl-2-amino-2-deoxy-D-glucuronate <=> UDP-N-acetyl-D-galactosaminuronic acid (R08706, EC 5.1.3.45). Catalysed by UDP-N-acetylglucosamine/UDP-N-acetyl-alpha-D-glucosaminouronate 4-epimerase: IB65_06120.
Step 3: From the substrate of step 1: UDP-N-acetyl-alpha-D-glucosamine <=> UDP-N-acetyl-D-galactosamine (R00418, EC 5.1.3.7). Catalysed by UDP-N-acetylglucosamine/UDP-N-acetyl-alpha-D-glucosaminouronate 4-epimerase: IB65_06120.
Step 4: UDP-N-acetyl-D-galactosamine => UDP-N-acetyl-D-galactosaminuronic acid. UDP-N-acetyl-D-galactosamine + 2 NAD+ + H2O <=> UDP-N-acetyl-D-galactosaminuronic acid + 2 NADH + 2 H+ (R06894, EC 1.1.1.-). Catalysed by UDP-N-acetyl-D-glucosamine/UDP-N-acetyl-D-galactosamine dehydrogenase: IB65_06115.

Reaction sequence 4
Step 1: GDP-mannose => GDP-4-dehydro-6-deoxy-D-mannose. GDP-mannose <=> GDP-4-dehydro-6-deoxy-D-mannose + H2O (R00888, EC 4.2.1.47). Catalysed by GDPmannose 4,6-dehydratase: IB65_08145.
Step 2: GDP-4-dehydro-6-deoxy-D-mannose => GDP-6-deoxy-D-talose. GDP-6-deoxy-D-talose + NAD+ <=> GDP-4-dehydro-6-deoxy-D-mannose + NADH + H+ (R03396, EC 1.1.1.135). Catalysed by GDP-6-deoxy-D-talose 4-dehydrogenase: IB65_08150. Alternatively: GDP-6-deoxy-D-talose + NADP+ <=> GDP-4-dehydro-6-deoxy-D-mannose + NADPH + H+ (R03398, EC 1.1.1.135). Catalysed by GDP-6-deoxy-D-talose 4-dehydrogenase: IB65_08150.

Reaction sequence 5 (genes listed for only part of it)
Step 1: UDP-N-acetyl-alpha-D-glucosamine => N-Acetyl-D-mannosamine. UDP-N-acetyl-alpha-D-glucosamine + H2O <=> N-Acetyl-D-mannosamine + UDP (R00414, EC 3.2.1.183). Catalysed by UDP-N-acetylglucosamine 2-epimerase (hydrolysing): IB65_05910.
Step 2: N-Acetyl-D-mannosamine => N-Acetylneuraminate. N-Acetylneuraminate + Orthophosphate <=> N-Acetyl-D-mannosamine + Phosphoenolpyruvate + H2O (R01804, EC 2.5.1.56). Catalysed by N-acetylneuraminate synthase: IB65_05915.
Step 3: N-Acetylneuraminate <=> CMP-N-acetylneuraminate. Reaction R01117. No gene is listed for this step.

Further reactions
  UDP-glucose => UDP-glucuronate. UDP-glucose + H2O + 2 NAD+ <=> UDP-glucuronate + 2 NADH + 2 H+ (R00286, EC 1.1.1.22). Catalysed by UDPglucose 6-dehydrogenase: IB65_06110.
  N-Acetyl-D-mannosamine 6-phosphate <=> N-Acetylneuraminate 9-phosphate. N-Acetylneuraminate 9-phosphate + Orthophosphate <=> N-Acetyl-D-mannosamine 6-phosphate + Phosphoenolpyruvate + H2O (R04435, EC 2.5.1.56). Catalysed by N-acetylneuraminate synthase: IB65_05915.
  UDP-2-acetamido-2-deoxy-alpha-D-ribo-hex-3-uluronate => UDP-2-acetamido-3-amino-2,3-dideoxy-alpha-D-glucuronate. UDP-2-acetamido-2-deoxy-alpha-D-ribo-hex-3-uluronate + L-Glutamate <=> UDP-2-acetamido-3-amino-2,3-dideoxy-alpha-D-glucuronate + 2-Oxoglutarate (R10141, EC 2.6.1.98). Catalysed by UDP-2-acetamido-2-deoxy-ribo-hexuluronate aminotransferase: IB65_01900.
  D-Mannose 1-phosphate <=> GDP-mannose. GTP + D-Mannose 1-phosphate <=> Diphosphate + GDP-mannose (R00885, EC 2.7.7.13). Catalysed by mannose-1-phosphate guanylyltransferase: IB65_06535.

Other genes on the map
  IB65_01905: UDP-galactose-4-epimerase [K01784; EC 5.1.3.2]
  IB65_08905: mannose-6-phosphate isomerase [K01809; EC 5.3.1.8]
  IB65_03895: phosphoglucosamine mutase [K01840; EC 5.4.2.8]

The pathway described above: O-Antigen nucleotide sugar biosynthesis - Flavobacterium psychrophilum 950106-1/1
KEGG pathway fpq00541
Class: Metabolism > Glycan biosynthesis and metabolism

Modules complete in this genome
  CMP-KDO biosynthesis, ribulose-5P => CMP-KDO (M00063)
  dTDP-L-Rha biosynthesis, Glc-1P => dTDP-L-Rha (M00793)
  UDP-L-FucNAc biosynthesis, UDP-GlcNAc => UDP-L-FucNAc (M00923)
  UDP-GalNAcA biosynthesis, UDP-GlcNAc => UDP-GalNAcA (M01036)
  GDP-6-deoxy-Tal biosynthesis, GDP-Man => GDP-6-deoxy-Tal (M01019)
